AGORA2 Bacillus cereus BAG1X2 1: Bile acid metabolism
Organism: Bacillus cereus BAG1X2 1
3 reactions and 40 genes.

1. Glycodeoxycholate hydrolysis by bile salt hydrolase (EC 3.5.1.24) (GDCABSHe)
   Glycodeoxycholic Acid + H2O => deoxycholic acid + Glycine + H+  (extracellular space)
   Genes: ICI_RS12190 or WP_016079729.1 or WP_016080733.1 or ICI_RS25100 or WP_016080623.1 or WP_016081828.1 or ICI_RS01810 or ICI_RS03860 or WP_043315772.1 or ICI_RS29365 or WP_016081517.1 or ICI_RS16520 or ICI_RS03790 or WP_016082689.1 or WP_016083894.1 or WP_016080648.1 or ICI_RS22470 or WP_016082699.1 or ICI_RS15110 or ICI_RS28690 or WP_016081279.1 or WP_016081779.1 or WP_016081740.1 or WP_016083105.1 or WP_016084360.1 or ICI_RS24900 or ICI_RS31965 or ICI_RS09960 or ICI_RS29570 or ICI_RS10290 or WP_016083304.1 or WP_016081280.1 or ICI_RS17160 or ICI_RS31865 or WP_016083642.1 or WP_001240655.1 or WP_016081455.1 or WP_016080037.1 or WP_016079603.1

2. rxn03289 (HC01459OR)
   3alpha,7alpha,12alpha,24-Tetrahydroxy-5beta-cholestanoyl-CoA + NAD+ <=> 3alpha,7alpha,12alpha-trihydroxy-24-oxo-5beta-cholestan-26-oyl-CoA(4-) + H+ + NADH  (cytosol)
   Genes: ICI_RS24090

3. Taurodeoxycholate hydrolysis by bile salt hydrolase (EC 3.5.1.24) (TDCABSHe)
   H2O + Taurodeoxycholic acid => deoxycholic acid + Taurine  (extracellular space)
   Genes: ICI_RS10290 or WP_016083304.1 or WP_016081280.1 or ICI_RS17160 or ICI_RS31865 or WP_016083642.1 or WP_001240655.1 or WP_016081455.1 or WP_016080037.1 or WP_016079603.1 or ICI_RS15110 or WP_016081279.1 or ICI_RS28690 or WP_016081779.1 or WP_016081740.1 or WP_016083105.1 or ICI_RS24900 or WP_016084360.1 or ICI_RS31965 or ICI_RS09960 or ICI_RS29570 or WP_016082689.1 or WP_016083894.1 or WP_016080648.1 or ICI_RS22470 or WP_016082699.1 or ICI_RS12190 or WP_016079729.1 or WP_016080733.1 or ICI_RS25100 or WP_016080623.1 or WP_016081828.1 or ICI_RS01810 or ICI_RS03860 or WP_043315772.1 or ICI_RS29365 or WP_016081517.1 or ICI_RS16520 or ICI_RS03790